One subsystem of Path2Models BMID000000141584, a genome-scale metabolic model of Bacillus thuringiensis subsp. finitimus (strain YBT-020): 17 reactions and 15 genes.
The model assigns no subsystems; reactions are grouped by the KEGG pathway of their KEGG reaction, so a group may be only a fragment of its pathway. Arrows are two-way because the pipeline did not curate directions.

- CoA + acetoacetyl-CoA(4-) <=> 2 acetyl-CoA(4-) in the intracellular. Acetyl-CoA:acetyl-CoA C-acetyltransferase (EC 2.3.1.16, 2.3.1.9), encoded by YBT020_17775 or YBT020_19800 or YBT020_26660.
- H(+) + pyruvate + D-glyceraldehyde 3-phosphate <=> CO(2) + 1-deoxy-D-xylulose 5-phosphate(2-) in the intracellular. 1-Deoxy-D-xylulose-5-phosphate pyruvate-lyase (carboxylating) (EC 2.2.1.7), encoded by YBT020_20615.
- H(+) + NADPH + 1-deoxy-D-xylulose 5-phosphate(2-) <=> 2-C-methyl-D-erythritol 4-phosphate(2-) + NADP(+) in the intracellular. 1-Deoxy-D-xylulose-5-phosphate isomeroreductase (EC 1.1.1.267), encoded by YBT020_18750.
- H(+) + diphosphate(3-) + 4-CDP-2-C-methyl-D-erythritol(2-) <=> H(+) + 2-C-methyl-D-erythritol 4-phosphate(2-) + CTP(3-) in the intracellular. CTP: 2-C-Methyl-D-erythritol 4-phosphate cytidylyltransferase (EC 2.7.7.60), encoded by YBT020_00410.
- Dimethylallyl diphosphate + H2O + NADP(+) <=> H(+) + NADPH + 1-hydroxy-2-methyl-2-(E)-butenyl 4-diphosphate in the intracellular. dimethyallyl diphosphate:NADP+ oxidoreductase (EC 1.17.1.2), encoded by YBT020_21125.
- H(+) + 2-C-methyl-D-erythritol 2,4-cyclic diphosphate(2-) + 2 reduced ferredoxin <=> 2 oxidized ferredoxin + H2O + 1-hydroxy-2-methyl-2-(E)-butenyl 4-diphosphate in the intracellular. (E)-4-hydroxy-3-methylbut-2-en-1-yl-diphosphate:oxidized ferredoxin oxidoreductase (hydrating) (EC 1.17.7.1), encoded by YBT020_21080.
- Dimethylallyl diphosphate + H2O + NAD(+) <=> H(+) + NADH(2-) + 1-hydroxy-2-methyl-2-(E)-butenyl 4-diphosphate in the intracellular. R08210 (EC 1.17.1.2), encoded by YBT020_21125.
- H2O + NADP(+) + Isopentenyl diphosphate <=> H(+) + NADPH + 1-hydroxy-2-methyl-2-(E)-butenyl 4-diphosphate in the intracellular. isopentenyl-diphosphate:NAD(P)+ oxidoreductase (EC 1.17.1.2), encoded by YBT020_21125.
- H2O + NAD(+) + Isopentenyl diphosphate <=> H(+) + NADH(2-) + 1-hydroxy-2-methyl-2-(E)-butenyl 4-diphosphate in the intracellular. isopentenyl-diphosphate:NAD+ oxidoreductase (EC 1.17.1.2), encoded by YBT020_21125.
- H(+) + 4-CDP-2-C-methyl-D-erythritol 2-phosphate + ADP <=> 4-CDP-2-C-methyl-D-erythritol(2-) + ATP in the intracellular. ATP:4-(Cytidine 5'-diphospho)-2-C-methyl-D-erythritol 2-phosphotransferase (EC 2.7.1.148), encoded by YBT020_00210.
- 4-CDP-2-C-methyl-D-erythritol 2-phosphate <=> 2-C-methyl-D-erythritol 2,4-cyclic diphosphate(2-) + CMP in the intracellular. 2-Phospho-4-(cytidine 5'-diphospho)-2-C-methyl-D-erythritol CMP-lyase (cyclizing) (EC 4.6.1.12), encoded by YBT020_00415.
- Dimethylallyl diphosphate <=> Isopentenyl diphosphate in the intracellular. Isopentenyl-diphosphate delta3-delta2-isomerase (EC 5.3.3.2), encoded by YBT020_08145.
- Dimethylallyl diphosphate + Isopentenyl diphosphate <=> Geranyl diphosphate + diphosphate(3-) in the intracellular. GPPSYN-RXN (EC 2.5.1.1, 2.5.1.10, 2.5.1.29), encoded by YBT020_20620.
- Geranyl diphosphate + Isopentenyl diphosphate <=> diphosphate(3-) + Farnesyl diphosphate in the intracellular. Geranyl-diphosphate:isopentenyl-diphosphate geranyltrans-transferase (EC 2.5.1.1, 2.5.1.10, 2.5.1.29), encoded by YBT020_20620.
- Farnesyl diphosphate + 8 Isopentenyl diphosphate <=> 8 diphosphate(3-) + Undecaprenyl diphosphate in the intracellular. (2E,6E)-farnesyl-diphosphate:isopentenyl-diphosphate cistransferase (adding 8 isopentenyl units) (EC 2.5.1.31), encoded by YBT020_18760.
- Farnesyl diphosphate + Isopentenyl diphosphate <=> diphosphate(3-) + Geranylgeranyl diphosphate in the intracellular. trans,trans-Farnesyl-diphosphate:isopentenyl-diphosphate farnesyltranstransferase (EC 2.5.1.29), encoded by YBT020_20620.
- Farnesyl diphosphate + 4 Isopentenyl diphosphate <=> 4 diphosphate(3-) + all-trans-Heptaprenyl diphosphate in the intracellular. (2E,6E)-farnesyl-diphosphate:isopentenyl-diphosphate farnesyltranstransferase (adding 4 isopentenyl units) (EC 2.5.1.30), encoded by YBT020_08210 or YBT020_08220.

Genes: YBT020_17775, YBT020_19800, YBT020_26660, YBT020_20615, YBT020_18750, YBT020_00410, YBT020_00210, YBT020_00415, YBT020_21080, YBT020_21125, YBT020_08145, YBT020_20620, YBT020_18760, YBT020_08210, YBT020_08220

Subsystem: Terpenoid backbone biosynthesis